One subsystem of KBase model GCF_001693675.1, a genome-scale metabolic model of Streptomyces clavuligerus: 3 reactions and 4 genes.
The model file names no subsystems; reactions are grouped by the subsystem or pathway that their identifiers have in BiGG, VMH, KEGG or MetaCyc, so a group may be only a fragment of its pathway.

1. Lactose galactohydrolase, EC 3.2.1.108, 3.2.1.23
   H2O + LACT <-> D-Glucose + Galactose  (cytosol)
   Genes: BB341_RS29790 and BB341_RS22030

2. Amylomaltase (maltohexaose), EC 2.4.1.25
   Maltose + Maltohexaose <-> D-Glucose + Maltoheptaose  (cytosol)
   Genes: BB341_RS19210

3. Arbutin 6-phosphate glucohydrolase, EC 3.2.1.86
   H2O + Arbutin-6P <-> D-glucose-6-phosphate + Quinol  (cytosol)
   Genes: BB341_RS26530

Genes: BB341_RS29790, BB341_RS22030, BB341_RS26530, BB341_RS19210

Subsystem: Alternate Carbon Metabolism